Pathway: Carbapenem biosynthesis - Corynebacterium pseudotuberculosis 48252
KEGG pathway cpse00332
Organism: Corynebacterium pseudotuberculosis 48252 (Prokaryotes > Bacteria > Actinomycetota > Corynebacterium)
Derived from the reference map by orthology, which does not show that the pathway is active here.
Class: Metabolism > Biosynthesis of other secondary metabolites

Carbapenems are broad-spectrum beta-lactam antibiotics, which are often considered as the antibiotics of last resort. A naturally occurring carbapenem, thienamycin, was first discovered in Streptomyces cattleya. This diagram shows how a simple carbapenem, carbapenem-3-carboxylate, is synthesized from malonyl-CoA and pyrroline-5-carboxylate. For structurally complex carbapenems, such as thienamycin, olivanic acid, epi-thienamycin and carbapenems of the OA-6129 group, uncertainty remains about the mechanism and timing for the inversion of the C-5 carbapenam bridgehead, the desaturation of the C-2/C-3 bond and the attachment of the C-2 and C-6 side chains.

## Reactions
- L-Glutamate => L-Glutamyl 5-phosphate. ATP + L-Glutamate <=> ADP + L-Glutamyl 5-phosphate (R00239, EC 2.7.2.11). Catalysed by glutamate 5-kinase: CPTA_02177.
- L-Glutamyl 5-phosphate => L-Glutamate 5-semialdehyde. L-Glutamate 5-semialdehyde + Orthophosphate + NADP+ <=> L-Glutamyl 5-phosphate + NADPH + H+ (R03313, EC 1.2.1.41). Catalysed by glutamate-5-semialdehyde dehydrogenase: CPTA_02173.
